# Cardiolipin Biosynthesis CL(i-15:0/i-22:0/i-24:0/25:0) (PW565757)

Organism: Mus musculus
Category: Metabolic
Propagated by homology from PW516163

## Reactions among these elements
1. Dihydroxyacetone phosphate + NADH => Glycerol 3-phosphate + NAD; enzyme: Glycerol-3-phosphate dehydrogenase [NAD(+)], cytoplasmic (Gpd1)
2. Isopentadecanoyl-CoA + Glycerol 3-phosphate => Coenzyme A + LysoPA(i-15:0/0:0); enzyme: Glycerol-3-phosphate acyltransferase

## Proteins
Glycerol-3-phosphate dehydrogenase [NAD(+)], cytoplasmic (Gpd1, P13707); Glycerol-3-phosphate dehydrogenase [NAD(+)], cytoplasmic (Gpd1, Q5DTS5); 1-Acyl-sn-glycerol-3-phosphate acyltransferase epsilon (Agpat5, Q9D1E8); 1-acyl-sn-glycerol-3-phosphate acyltransferase epsilon (Agpat5, Q8CGN6); Phosphatidate cytidylyltransferase 2 (Cds2, Q99L43); Phosphatidate cytidylyltransferase 2 (Cds2, Q6NSU1); CDP-diacylglycerol--glycerol-3-phosphate 3-phosphatidyltransferase, mitochondrial (Pgs1, Q8BHF7); CDP-diacylglycerol--glycerol-3-phosphate 3-phosphatidyltransferase, mitochondrial (Pgs1, Q8R4R7); Phosphatidylglycerophosphatase and protein-tyrosine phosphatase 1 (Ptpmt1, Q66GT5); Phosphatidylglycerophosphatase and protein-tyrosine phosphatase 1 (Ptpmt1, Q9D622); Glycerol-3-phosphate acyltransferase; Cardiolipin synthase

## Genes in the diagram
Gpam, Crls1

## Metabolites
CDP-DG(i-15:0/i-22:0); Coenzyme A; Cytidine monophosphate; Cytidine triphosphate; Dihydroxyacetone phosphate; Glycerol 3-phosphate; Hydrogen Ion; Isodocosanoyl-CoA; Isopentadecanoyl-CoA; LysoPA(i-15:0/0:0); NAD; NADH; PG(16:0/16:0); Phosphate; Pyrophosphate; Water

## Description
Cardiolipin (CL) is an important component of the inner mitochondrial membrane where it constitutes about 20% of the total lipid composition. It is essential for the optimal function of numerous enzymes that are involved in mitochondrial energy metabolism (Wikipedia). Cardiolipin biosynthesis occurs mainly in the mitochondria, but there also exists an alternative synthesis route for CDP-diacylglycerol that takes place in the endoplasmic reticulum. This second route may supplement this pathway. All membrane-localized enzymes are coloured dark green in the image. First, dihydroxyacetone phosphate (or glycerone phosphate) from glycolysis is used by the cytosolic enzyme glycerol-3-phosphate dehydrogenase [NAD(+)] to synthesize sn-glycerol 3-phosphate. Second, the mitochondrial outer membrane enzyme glycerol-3-phosphate acyltransferase esterifies an acyl-group to the sn-1 position of sn-glycerol 3-phosphate to form 1-acyl-sn-glycerol 3-phosphate (lysophosphatidic acid or LPA). Third, the enzyme 1-acyl-sn-glycerol-3-phosphate acyltransferase converts LPA into phosphatidic acid (PA or 1,2-diacyl-sn-glycerol 3-phosphate) by esterifying an acyl-group to the sn-2 position of the glycerol backbone. PA is then transferred to the inner mitochondrial membrane to continue cardiolipin synthesis. Fourth, magnesium-dependent phosphatidate cytidylyltransferase catalyzes the conversion of PA into CDP-diacylglycerol. Fifth, CDP-diacylglycerol--glycerol-3-phosphate 3-phosphatidyltransferase synthesizes phosphatidylglycerophosphate (PGP). Sixth, phosphatidylglycerophosphatase and protein-tyrosine phosphatase dephosphorylates PGP to form phosphatidylglycerol (PG). Last, cardiolipin synthase catalyzes the synthesis of cardiolipin by transferring a phosphatidyl group from a second CDP-diacylglycerol to PG. It requires a divalent metal cation cofactor.